AGORA2 Salmonella enterica subsp enterica serovar Agona str 42 E 09: Biotin metabolism
Organism: Salmonella enterica subsp enterica serovar Agona str 42 E 09
19 reactions and 13 genes.

reaction | equation | compartment | EC | gene rule | PMID
8-amino-7-oxononanoate synthase | L-alanine + H+ + Pimeloyl-CoA ⇌ 8-Amino-7-oxononanoate + CO2 + CoA | cytosol | 2.3.1.47 | - | -
adenosylmethionine-8-amino-7-oxononanoate transaminase | 8-Amino-7-oxononanoate + S-Adenosyl-L-methionine ⇌ S-Adenosyl-4-methylthio-2-oxobutanoate + 7,8-Diaminononanoate | cytosol | 2.6.1.62 | 1265648.3.3459.peg | -
dethiobiotin synthase | ATP + CO2 + 7,8-Diaminononanoate → ADP + Dethiobiotin + 3 H+ + phosphate | cytosol | 6.3.3.3 | 1265648.3.1724.peg or 1265648.3.3455.peg | -
Biotin synthase | S-Adenosyl-L-methionine + Dethiobiotin + Sulfur → Biotin + 5-Deoxyadenosine + H+ + L-methionine | cytosol | 2.8.1.6 | 1265648.3.3458.peg | -
Biotin-amide amidohydrolase | Biotin amide + H2O ⇌ Biotin + Ammonium | cytosol | - | WP_000789870.1 or SA42_RS16015 | -
Biotin sulfoxide reductase | d-biotin d-sulfoxide + H+ + NADH → Biotin + H2O + NAD+ | cytosol | 1.-.-.- | WP_000148467.1 or SA42_RS27590 | -
Biotin sulfoxide reductase | d-biotin d-sulfoxide + H+ + NADPH → Biotin + H2O + NADP+ | cytosol | 1.-.-.- | SA42_RS27590 or WP_000148467.1 | -
biotin-carboxyl-carrier-protein:carbon-dioxide ligase (ADP-forming) | Holocarboxylase (biotin covalent bound to Lys residue of apoC) + ATP + Bicarbonate → ADP + Carboxybiotin-carboxyl-carrier protein + H+ + phosphate | cytosol | - | (SA42_RS10600 and SA42_RS09750 and SA42_RS10595 and unknown gene) or WP_000815602.1 | -
Biotinidase (Biotin) | Biocytin + H2O → Biotin + L-lysine | cytosol | 3.5.1.12 | SA42_RS16015 or WP_000789870.1 | -
Malonyl-CoA methyltransferase BioC | S-Adenosyl-L-methionine + Malonyl-CoA → S-Adenosyl-L-homocysteine + Malonyl-CoA methyl ester | cytosol | 2.1.1.197 | - | -
Malonyl-CoA condensation catalyzed by FabH | H+ + Malonyl-[acyl-carrier protein] + Malonyl-CoA methyl ester → 3-ketoglutaryl-ACP methyl ester + CO2 + CoA | cytosol | - | - | -
3-ketoacyl-ACP-reductase (FabG) | 3-ketoglutaryl-ACP methyl ester + H+ + NADPH → 3-hydroxyglutaryl-ACP methyl ester + NADP+ | cytosol | - | - | -
3-hydroxyacyl-ACP-dehydratase (FabZ) | 3-hydroxyglutaryl-ACP methyl ester → Enoylglutaryl-ACP methyl ester + H2O | cytosol | - | - | -
Enoyl-ACP-reductase (FabI) | Enoylglutaryl-ACP methyl ester + H+ + NADPH → Glutaryl-ACP methyl ester + NADP+ | cytosol | - | - | -
Glutaryl-ACP condensation catalyzed by FabB or FabF | Glutaryl-ACP methyl ester + H+ + Malonyl-[acyl-carrier protein] → 3-ketopimeloyl-ACP methyl ester + acyl carrier protein + CO2 | cytosol | - | - | -
3-ketoacyl-ACP-reductase (FabG) | 3-ketopimeloyl-ACP methyl ester + H+ + NADPH → 3-hydroxypimeloyl-ACP methyl ester + NADP+ | cytosol | - | - | -
3-hydroxyacyl-ACP-dehydratase (FabZ) | 3-hydroxypimeloyl-ACP methyl ester → Enoylpimeloyl-ACP methyl ester + H2O | cytosol | - | - | -
Enoyl-ACP-reductase (FabI) | Enoylpimeloyl-ACP methyl ester + H+ + NADPH → NADP+ + Pimeloyl-ACP methyl ester | cytosol | - | - | -
Cleavage of ester from pimeloyl-ACP methyl ester (BioH) | H2O + Pimeloyl-ACP methyl ester → H+ + methanol + Pimeloyl-ACP | cytosol | 3.1.1.85 | 1265648.3.2907_4.peg | -

Genes: 1265648.3.3459.peg, WP_000789870.1, SA42_RS16015, WP_000148467.1, SA42_RS27590, SA42_RS10600, SA42_RS09750, SA42_RS10595, WP_000815602.1, 1265648.3.3458.peg, 1265648.3.1724.peg, 1265648.3.3455.peg, 1265648.3.2907_4.peg